One subsystem of GCF_964063415.1_Latilactobacillus_sakei_J33_protein_gapfilled_noO2_appliedMedium (Shinzen31/models_gapfilled), a genome-scale metabolic model of an organism or community that the file does not name: 7 reactions and 1 gene.
The model file names no subsystems; reactions are grouped by the subsystem or pathway that their identifiers have in BiGG, VMH, KEGG or MetaCyc, so a group may be only a fragment of its pathway.

- 2-Oxoglutarate + L-Tyrosine <=> p-hydroxyphenylpyruvate + L-Glutamate in the cytosol. L-Tyrosine:2-oxoglutarate aminotransferase (EC 2.6.1.1, 2.6.1.5, 2.6.1.57), encoded by WP_016264647.1.
- 3-{3-[(2R,3S,4R,5R)-5-(6-amino-9H-purin-9-yl)-3,4-dihydroxytetrahydrofuran-2-yl]propanoyl}benzoate + H2O <=> Dehypoxanthine futalosine + Adenine in the cytosol. 6-amino-6-deoxyfutalosine hydrolase (EC 3.2.2.-, 3.2.2.30), no gene assigned. Rhea 33080, 33082; MetaNetX MNXR113989.
- Dehypoxanthine futalosine => 2 H+ + Cyclic de-hypoxanthine futalosine in the cytosol. R08588 (EC 1.21.-.-), no gene assigned. MetaNetX MNXR112114.
- Chorismate <=> Isochorismate in the cytosol. Chorismate hydroxymutase (EC 5.4.4.2, 5.4.99.6), no gene assigned. Rhea 18988; MetaNetX MNXR100784.
- 1-4-Dihydroxy-2-naphthoate + Farnesylfarnesylgeraniol <=> CO2 + PPi + 2dmmq7 in the cytosol. all-trans-polyprenyl diphosphate:1,4-dihydroxy-2-naphthoate polyprenyltransferase (EC 2.5.1.74), no gene assigned. Rhea 30102; MetaNetX MNXR109715, MNXR135432.
- SHCHC => H2O + Succinylbenzoate in the cytosol. (1R,6R)-6-hydroxy-2-succinylcyclohexa-2,4-diene-1-carboxylate hydrolyase (2-succinylbenzoate-forming) (EC 4.2.1.113), no gene assigned. Rhea 10197, 10199; MetaNetX MNXR108605.
- Succinylbenzoate + ATP + CoA => Succinylbenzoyl-CoA + PPi + AMP + H+ in the cytosol. O-Succinylbenzoate:CoA ligase (AMP-forming) (EC 6.2.1.26), no gene assigned. Rhea 17010, 17012; MetaNetX MNXR104612, MNXR142014.

Subsystem: Ubiquinone and other terpenoid-quinone biosynthesis